Glyoxylate and dicarboxylate metabolism in Bacillus cereus MC67
Subsystem of AGORA2 Bacillus cereus MC67, a genome-scale metabolic model of Bacillus cereus MC67, version 2.01. It holds 14 reactions and 27 genes.

1. 2-Hydroxy-3-oxoadipate glyoxylate-lyase (carboxylating) (2H3OGL)
   2-Hydroxy-3-oxoadipate + CO2 ⇌ 2-Oxoglutarate + glyoxylate + H+  (cytosol)
   Genes: II3_RS13895 or WP_002160058.1

2. glu-L[c]:ferredoxin oxidoreductase (transaminating) (GLFRDO), EC 1.4.7.1
   Oxidized ferredoxin + 2 L-glutamate ⇌ 2-Oxoglutarate + Reduced ferredoxin + L-glutamine  (cytosol)
   Genes: 1053219.3.4107_5.peg

3. Glyoxylate Oxidase (GLXO1)
   glyoxylate + H2O + NAD+ → 2 H+ + NADH + oxalate(2-)  (cytosol)
   Genes: WP_002157974.1 or II3_RS20870 or WP_002159097.1 or WP_002158772.1 or II3_RS05120 or II3_RS20540

4. Glyoxylate:NADP+ oxidoreductase (CoA-oxalylating) (GLXOR)
   CoA + glyoxylate + NADP+ ⇌ NADPH + oxalyl-CoA  (cytosol)
   Genes: WP_002161005.1 or WP_002159341.1

5. Glyoxylate synthase, reversible (GLXS), EC 2.3.3.9
   CoA + H+ + L-malate ⇌ Acetyl-CoA + glyoxylate + H2O  (cytosol)
   Genes: 1053219.3.1257_44.peg

6. Glycolate dehydrogenase (NAD) (GLYCLTDx), EC 1.1.1.26
   glyoxylate + H+ + NADH → glycolate + NAD+  (cytosol)
   Genes: ((II3_RS04455 or II3_RS13645) and (II3_RS13645 or II3_RS04455)) or (II3_RS04455 or II3_RS13645)

7. Glycolaldehyde dehydrogenase (GCALDDr), EC 1.2.1.21
   glycolaldehyde + H2O + NAD+ ⇌ glycolate + 2 H+ + NADH  (cytosol)

8. Glycolate oxidase (GLYCTO1), EC 1.1.3.15
   glycolate + O2 → glyoxylate + Hydrogen peroxide  (cytosol)
   Genes: WP_002158764.1 or (unknown gene and II3_RS05065)

9. Glycolate Dehydrogenase (NADP) (GLYCLTDy), EC 1.1.1.79
   glyoxylate + H+ + NADPH → glycolate + NADP+  (cytosol)
   Genes: (II3_RS04455 or II3_RS13645) and (II3_RS04455 or II3_RS13645)

10. (R)-3-Hydroxybutanoyl-CoA:NADP+ oxidoreductase (3HBCOAOX)
   (R)-3-hydroxybutanoyl-CoA(4-) + NADP+ ⇌ Acetoacetyl-CoA + H+ + NADPH  (cytosol)
   Genes: (WP_002086832.1 or II3_RS04960) or (II3_RS04960 or WP_002086832.1)

11. Formate Dehydrogenase (FDH), EC 1.2.1.2
   Formate + NAD+ → CO2 + NADH  (cytosol)
   Genes: (II3_RS03425 or II3_RS08340) or (II3_RS08345 or II3_RS03410)

12. Phosphoglycolate Phosphatase (PGLYCP), EC 3.1.3.18
   2-phosphonatoglycolate(3-) + H2O → glycolate + phosphate  (cytosol)
   Genes: WP_002158031.1 or WP_002161345.1 or II3_RS22760 or II3_RS01125

13. tartronate semialdehyde reductase irreversible (TRSAR)
   2-Hydroxy-3-oxopropanoate + H+ + NADH → D-glycerate + NAD+  (cytosol)
   Genes: II3_RS18035 or II3_RS18035

14. tartronate semialdehyde reductase, NADP (TRSARry), EC 1.1.1.60
   2-Hydroxy-3-oxopropanoate + H+ + NADPH ⇌ D-glycerate + NADP+  (cytosol)
   Genes: II3_RS18035 or II3_RS18035